Cardiolipin Biosynthesis CL(i-13:0/i-17:0/i-22:0/i-22:0) (SMP0058817, PW059744)

Organism: Homo sapiens
Category: Disease

Summary
Cardiolipin (CL) is an important component of the inner mitochondrial membrane where it constitutes about 20% of the total lipid composition. It is essential for the optimal function of numerous enzymes that are involved in mitochondrial energy metabolism. (Wikipedia) Cardiolipin biosynthesis occurs mainly in the mitochondria, but there also exists an alternative synthesis route for CDP-diacylglycerol that takes place in the endoplasmic reticulum. This second route may supplement this pathway. All membrane-localized enzymes are coloured dark green in the image. First, dihydroxyacetone phosphate (or glycerone phosphate) from glycolysis is used by the cytosolic enzyme glycerol-3-phosphate dehydrogenase [NAD(+)] to synthesize sn-glycerol 3-phosphate. Second, the mitochondrial outer membrane enzyme glycerol-3-phosphate acyltransferase esterifies an acyl-group to the sn-1 position of sn-glycerol 3-phosphate to form 1-acyl-sn-glycerol 3-phosphate (lysophosphatidic acid or LPA). Third, the enzyme 1-acyl-sn-glycerol-3-phosphate acyltransferase converts LPA into phosphatidic acid (PA or 1,2-diacyl-sn-glycerol 3-phosphate) by esterifying an acyl-group to the sn-2 position of the glycerol backbone. PA is then transferred to the inner mitochondrial membrane to continue cardiolipin synthesis. Fourth, magnesium-dependent phosphatidate cytidylyltransferase catalyzes the conversion of PA into CDP-diacylglycerol. Fifth, CDP-diacylglycerol--glycerol-3-phosphate 3-phosphatidyltransferase synthesizes phosphatidylglycerophosphate (PGP). Sixth, phosphatidylglycerophosphatase and protein-tyrosine phosphatase dephosphorylates PGP to form phosphatidylglycerol (PG). Last, cardiolipin synthase catalyzes the synthesis of cardiolipin by transferring a phosphatidyl group from a second CDP-diacylglycerol to PG. It requires a divalent metal cation cofactor. Newly synthesized cardiolipins undergo remodeling, a process carried out by the enzyme tafazzin. A mutated tafazzin gene disrupts this post-synthetic remodeling and causes Barth syndrome (BTHS), an X-linked human disease (PMID: 16973164). BTHS patients seem to lack acyl specificity and consequently, many potential cardiolipin species can exist (PMID: 16226238).

Reactions
1. NADH + Dihydroxyacetone phosphate + Hydrogen Ion => NAD + Glycerol 3-phosphate; catalyst: Glycerol-3-phosphate dehydrogenase [NAD(+)], cytoplasmic (GPD1)
2. Isotridecanoyl-CoA + Glycerol 3-phosphate => Coenzyme A + LPA(i-13:0/0:0); catalyst: Glycerol-3-phosphate acyltransferase 1, mitochondrial (GPAM)
3. LPA(i-13:0/0:0) + Isoheptadecanoyl-CoA => Coenzyme A + PA(i-13:0/i-17:0); catalyst: 1-acyl-sn-glycerol-3-phosphate acyltransferase epsilon (AGPAT5)
4. Cytidine triphosphate + PA(i-13:0/i-17:0) => CDP-DG(i-13:0/i-17:0) + Pyrophosphate; catalyst: Phosphatidate cytidylyltransferase 2 (CDS2); EC 2.7.7.41
5. CDP-DG(i-13:0/i-17:0) + Glycerol 3-phosphate => Cytidine monophosphate + PGP(i-13:0/i-17:0); catalyst: CDP-diacylglycerol--glycerol-3-phosphate 3-phosphatidyltransferase, mitochondrial (PGS1); EC 2.7.8.5
6. Water + PGP(i-13:0/i-17:0) => PG(i-13:0/i-17:0) + Phosphate; catalyst: Phosphatidylglycerophosphatase and protein-tyrosine phosphatase 1 (PTPMT1)
7. PG(i-13:0/i-17:0) + CDP-DG(i-22:0/i-22:0) => Cytidine monophosphate + CL(i-13:0/i-17:0/i-22:0/i-22:0); catalyst: Cardiolipin synthase (CRLS1)

Linked pathways
Glycolysis via Dihydroxyacetone phosphate

Proteins
Phosphatidate cytidylyltransferase 2 (CDS2, O95674); Cardiolipin synthase (CRLS1, Q9UJA2); CDP-diacylglycerol--glycerol-3-phosphate 3-phosphatidyltransferase, mitochondrial (PGS1, Q32NB8); Glycerol-3-phosphate acyltransferase 1, mitochondrial (GPAM, Q9HCL2); Glycerol-3-phosphate dehydrogenase [NAD(+)], cytoplasmic (GPD1, P21695); Phosphatidylglycerophosphatase and protein-tyrosine phosphatase 1 (PTPMT1, Q8WUK0); 1-acyl-sn-glycerol-3-phosphate acyltransferase epsilon (AGPAT5, Q9NUQ2)

Metabolites
CDP-DG(i-13:0/i-17:0); CDP-DG(i-22:0/i-22:0); CL(i-13:0/i-17:0/i-22:0/i-22:0); Coenzyme A; Cytidine monophosphate; Cytidine triphosphate; Dihydroxyacetone phosphate; Glycerol 3-phosphate; Hydrogen Ion; Isoheptadecanoyl-CoA; Isotridecanoyl-CoA; LPA(i-13:0/0:0); NAD; NADH; PA(i-13:0/i-17:0); PG(i-13:0/i-17:0); PGP(i-13:0/i-17:0); Phosphate; Pyrophosphate; Water

References
PMID 16678169, PMID 21173190, PMID 22409430, PMID 18238778, PMID 16460752, PMID 24549054, PMID 7772607, PMID 14702039, PMID 17974005